Path2Models BMID000000140589: Propanoate metabolism
Organism: Slackia heliotrinireducens (strain ATCC 29202 / DSM 20476 / NCTC 11029 / RHS 1)
8 reactions and 10 genes.
The model assigns no subsystems; reactions are grouped by the KEGG pathway of their KEGG reaction, so a group may be only a fragment of its pathway. Arrows are two-way because the pipeline did not curate directions.

reaction | equation | compartment | EC | gene rule | PMID
MNXR358_i: Acetyl-CoA:carbon-dioxide ligase (ADP-forming) | H(+) + malonyl-CoA(5-) + ADP + phosphate <-> acetyl-CoA(4-) + ATP + bicarbonate | intracellular | 6.4.1.2 | Shel_01110 or Shel_01120 or Shel_01130 or Shel_07980 | -
MNXR5887_i: ATP:propanoate adenylyltransferase | H(+) + ATP + propionate <-> diphosphate(3-) + propanoyl-AMP(1-) | intracellular | 2.8.3.1, 6.2.1.1, 6.2.1.17 | Shel_17330 | -
MNXR5630_i: Propionyladenylate:CoA propionyltransferase | H(+) + AMP + propionyl-CoA(4-) <-> CoA + propanoyl-AMP(1-) | intracellular | 6.2.1.1, 6.2.1.17 | Shel_17330 | -
MNXR4375_i: ATP:propanoate phosphotransferase | ATP + propionate <-> propanoyl phosphate + ADP | intracellular | 2.7.2.1, 2.7.2.15 | Shel_12210 | -
MNXR4501_i: propanoyl-CoA:phosphate propanoyltransferase | CoA + propanoyl phosphate <-> propionyl-CoA(4-) + phosphate | intracellular | 2.3.1.8, 2.3.1.n10 | Shel_12240 | -
MNXR3938_i: propanoyl-CoA:formate C-propanoyltransferase | formate + propionyl-CoA(4-) <-> CoA + 2-oxobutanoate | intracellular | 2.3.1.54 | Shel_17440 | -
MNXR472_i: Acetoacetate carboxy-lyase (acetone-forming) | H(+) + acetoacetate <-> CO(2) + acetone | intracellular | 4.1.1.4 | Shel_02690 | -
MNXR15038_i: Propane-1,3-diol:NAD+ 1-oxidoreductase | H(+) + NADH(2-) + propanal <-> propan-1-ol + NAD(+) | intracellular | 1.1.1.1, 1.1.1.202 | MetaCyc_GH2I_2555_MONOMER | -